One subsystem of Model Exported from COBRA Toolbox (mfondi/CDKL5_recombinant_production), a genome-scale metabolic model of an organism or community that the file does not name: 9 reactions and 11 genes.
The model file names no subsystems; reactions are grouped by the subsystem or pathway that their identifiers have in BiGG, VMH, KEGG or MetaCyc, so a group may be only a fragment of its pathway.

reaction | equation | compartment | EC | gene rule | PMID
rxn03012 | L-2-Amino-6-oxopimelate => H2O + H+ + tetrahydrodipicolinate | cytosol | 3.5.99.- | none (spontaneous) | -
Succinyl-CoA:2,3,4,5-tetrahydropyridine-2,6-dicarboxylate | H2O + Succinyl-CoA + tetrahydrodipicolinate <=> CoA + N-Succinyl-L-2-amino-6-oxopimelate | cytosol | 2.3.1.117 | COBRAProtein499 or COBRAProtein500 | -
N-Succinyl-L-2,6-diaminoheptanedioate:2-ocoglytarate | 2-Oxoglutarate + N-Succinyl-L-2,6-diaminopimelate <=> L-Glutamate + N-Succinyl-L-2-amino-6-oxopimelate | cytosol | 2.6.1.17 | COBRAProtein192 or COBRAProtein193 | -
2,3,4,5-Tetrahydrodipicolinate:NADP+ oxidoreductase | NADP + tetrahydrodipicolinate <=> NADPH + H+ + Dihydrodipicolinate | cytosol | 1.3.1.26 | COBRAProtein543 | -
N-Succinyl-LL-2,6-diaminoheptanedioate amidohydrolase | H2O + N-Succinyl-L-2,6-diaminopimelate <=> Succinate + LL-2,6-Diaminopimelate | cytosol | 3.5.1.18 | COBRAProtein466 | -
LL-2,6-Diaminoheptanedioate 2-epimerase | LL-2,6-Diaminopimelate <=> meso-2,6-Diaminopimelate | cytosol | 5.1.1.7 | COBRAProtein390 | -
UDP-N-acetylmuramoyl-L-alanyl-D-glutamate:meso-2,6- | ATP + meso-2,6-Diaminopimelate + UDP-N-acetylmuramoyl-L-alanyl-D-glutamate => ADP + Phosphate + H+ + UDP-N-acetylmuramoyl-L-alanyl-D-gamma-glutamyl-meso-2-6-diaminopimelate | cytosol | 6.3.2.13 | COBRAProtein76 | -
UDP-N-acetylmuramoyl-L-alanyl-D-glutamyl-meso-2,6- | ATP + Ala-Ala + UDP-N-acetylmuramoyl-L-alanyl-D-gamma-glutamyl-meso-2-6-diaminopimelate => ADP + Phosphate + H+ + UDP-N-acetylmuramoyl-L-alanyl-D-glutamyl-6-carboxy-L-lysyl-D-alanyl- D-alanine | cytosol | 6.3.2.15 | COBRAProtein116 | -
meso-2,6-Diaminoheptanedioate carboxy-lyase | H+ + meso-2,6-Diaminopimelate => CO2 + L-Lysine | cytosol | 4.1.1.20 | COBRAProtein314 or COBRAProtein315 | -

Genes: COBRAProtein76, COBRAProtein116, COBRAProtein314, COBRAProtein315, COBRAProtein390, COBRAProtein466, COBRAProtein499, COBRAProtein500, COBRAProtein543, COBRAProtein192, COBRAProtein193

Subsystem: Lysine biosynthesis